# Quorum sensing - Vibrio cholerae O49 1154-74
KEGG pathway vcx02024
Organism: Vibrio cholerae O49 1154-74 (Prokaryotes > Bacteria > other Gammaproteobacteria > Vibrio)
Genes are placed on KEGG's reference pathway by orthology. The organism may not use every step.
Class: Cellular Processes > Cellular community - prokaryotes

Quorum sensing (QS) is a regulatory system that allows bacteria to share information about cell density and adjust gene expression accordingly. All QS bacteria produce and release chemical signal molecules called autoinducers (AIs) that increase in concentration as a function of cell density. The most commonly studied AIs belong to one of the following three categories: acylated homoserine lactones, also referred to as AI-1, used by Gram-negative bacteria; peptide signals, used by Gram-positive bacteria; and AI-2, used by both Gram-negative and Gram-positive bacteria. QS can be divided into at least 4 steps: production of AIs by the bacterial cell; release of AIs, either actively or passively, into the surrounding environment; recognition of AIs by specific receptors; and leading to changes in gene regulation once they exceed a threshold concentration. The processes controlled by QS include virulence, competence, conjugation, antibiotic production, motility, sporulation, and biofilm formation.

[Interactions and regulation (reference wiring, genes placed by orthology)]
  VAA049_3132 [luxS] is linked to the complex of luxQ + VAA049_2217 [luxP] via AI-2.
  The complex of luxQ + VAA049_2217 [luxP] activates luxU by phosphorylation.
  luxU activates luxO by phosphorylation.
  cqsA is linked to cqsS via CAI-1.
  cqsS activates luxU by phosphorylation.
  VAA049_252 [aphA] represses expression of smcR.
  VAA049_1904 [qseC] activates VAA049_1903 [qseB] and VAA049_2412 [kdpE]/VAA049_2673 [kdpE] by phosphorylation.
  VAA049_1903 [qseB] represses expression of VAA049_2265 [fusK] and VAA049_2266 [fusR].
  VAA049_3132 [luxS] is linked to R-THMF (relation type not given).
  VAA049_2265 [fusK] activates VAA049_2266 [fusR] by phosphorylation.
  VAA049_284 [crp] induces expression of VAA049_3308 [zur].

[Genes]
  VAA049_3132: S-Ribosylhomocysteinase family protein [K07173; EC 4.4.1.21]
  VAA049_2217: major intrinsic family protein [K10910]
  luxQ (VAA049_2219): autoinducer 2 sensor kinase/phosphatase luxQ [K10909; EC 2.7.13.3, 3.1.3.-]
  cqsA (VAA049_2420): CAI-1 autoinducer synthase [K10915; EC 2.3.-.-]
  cqsS (VAA049_2421): CAI-1 autoinducer sensor kinase/phosphatase CqsS [K10916; EC 2.7.13.3, 3.1.3.-]
  luxU (VAA049_2728): phosphorelay protein luxU [K10911]
  luxO (VAA049_2730): regulatory protein luxO [K10912]
  hfq (VAA049_3337): RNA chaperone Hfq [K03666]
  smcR (VAA049_3107): quorum-sensing regulator of virulence HapR [K10913]
  VAA049_252: transcriptional regulator PadR-like family protein [K10917]
  trpE (VAA049_2566): anthranilate synthase component I [K01657; EC 4.1.3.27]
  VAA049_2567: glutamine amidotransferase of anthranilate synthase/aminodeoxychorismate synthase family protein [K01658; EC 4.1.3.27]
  VAA049_1290: 3-deoxy-7-phosphoheptulonate synthase [K01626; EC 2.5.1.54]
  VAA049_1965: 3-deoxy-7-phosphoheptulonate synthase [K01626; EC 2.5.1.54]
  VAA049_2998: 3-deoxy-7-phosphoheptulonate synthase [K01626; EC 2.5.1.54]
  VAA049_1904: his Kinase A domain protein [K07645; EC 2.7.13.3]
  VAA049_1903: hypothetical protein [K07666]
  VAA049_2412: hypothetical protein [K07667]
  VAA049_2673: hypothetical protein [K07667]
  VAA049_2265: histidine kinase family protein [K20263; EC 2.7.13.3]
  VAA049_2266: bacterial regulatory s, luxR family protein [K20264]
  VAA049_413: AMP-binding enzyme family protein [K01897; EC 6.2.1.3]
  VAA049_547: AMP-binding enzyme family protein [K01897; EC 6.2.1.3]
  VAA049_284: bacterial regulatory s, crp family protein [K10914]
  VAA049_3308: ferric uptake regulator family protein [K09823]
  VAA049_1530: GTP cyclohydrolase II family protein [K01497; EC 3.5.4.25]
  ribD (VAA049_608): riboflavin biosynthesis protein RibD [K11752; EC 3.5.4.26, 1.1.1.193]
  VAA049_1397: efflux transporter, outer membrane factor (OMF) lipo, NodT family protein [K18139]
  VAA049_2648: bacterial extracellular solute-binding s, 5 Middle family protein [K15580]
  VAA049_2647: binding--dependent transport system inner membrane component family protein [K15581]
  VAA049_2646: binding--dependent transport system inner membrane component family protein [K15582]
  nikE (VAA049_2018): nickel import ATP-binding protein NikE [K10823]
  VAA049_2645: hypothetical protein [K15583]
  VAA049_1909: bacterial extracellular solute-binding s, 5 Middle family protein [K02035]
  VAA049_3073: peptide ABC transporter, periplasmic peptide-binding protein [K02035]
  VAA049_3516: bacterial extracellular solute-binding s, 5 Middle family protein [K02035]
  VAA049_1908: binding--dependent transport system inner membrane component family protein [K02033]
  VAA049_3074: binding--dependent transport system inner membrane component family protein [K02033]
  VAA049_3515: binding--dependent transport system inner membrane component family protein [K02033]
  VAA049_1907: binding--dependent transport system inner membrane component family protein [K02034]
  VAA049_3075: binding--dependent transport system inner membrane component family protein [K02034]
  VAA049_3514: binding--dependent transport system inner membrane component family protein [K02034]
  ccmA (VAA049_1906): heme ABC exporter, ATP-binding protein CcmA [K02031]
  VAA049_3076: hypothetical protein [K02031]
  nikE (VAA049_3517): nickel import ATP-binding protein NikE [K02031]
  VAA049_3077: hypothetical protein [K02032]
  yidC (VAA049_3567): Preprotein translocase subunit YidC [K03217]
  VAA049_134: extracellular subtilisin-like serine proteinase [K14645; EC 3.4.21.-]
  secE (VAA049_3371): preprotein translocase, SecE subunit [K03073]
  secG (VAA049_3053): preprotein translocase, SecG subunit [K03075]
  secY (VAA049_321): preprotein translocase, SecY subunit [K03076]
  yajC (VAA049_2955): preprotein translocase, YajC subunit [K03210]
  secA (VAA049_499): preprotein translocase, SecA subunit [K03070; EC 7.4.2.8]
  ftsY (VAA049_125): signal recognition particle-docking protein FtsY [K03110]
  secB (VAA049_249): protein-export chaperone SecB [K03071]
  ffh (VAA049_3128): signal recognition particle protein [K03106; EC 3.6.5.4]
